# De Novo Triacylglycerol Biosynthesis TG(18:1(11Z)/20:3(8Z,11Z,14Z)/22:4(7Z,10Z,13Z,16Z)) (SMP0066289, PW067299)

Organism: Mus musculus
Category: Metabolic

## Steps
1. NADH + Dihydroxyacetone phosphate + Hydrogen Ion => NAD + Glycerol 3-phosphate; enzyme: Glycerol-3-phosphate dehydrogenase [NAD(+)], cytoplasmic (Gpd1)
2. Glycerol 3-phosphate + cis-Vaccenoyl-CoA => Coenzyme A + LPA(18:1(11Z)/0:0); enzyme: Glycerol-3-phosphate acyltransferase 1, mitochondrial (Gpam)
3. Transport: LPA(18:1(11Z)/0:0) [Mitochondrial Outer Membrane] => LPA(18:1(11Z)/0:0) [Endoplasmic Reticulum Membrane]
4. Dihomo-gamma-Linolenoyl-CoA + LPA(18:1(11Z)/0:0) => Coenzyme A + PA(18:1(11Z)/20:3(8Z,11Z,14Z)); enzyme: 1-acyl-sn-glycerol-3-phosphate acyltransferase beta (Agpat2)
5. Water + PA(18:1(11Z)/20:3(8Z,11Z,14Z)) => DG(18:1(11Z)/20:3(8Z,11Z,14Z)/0:0) + Phosphate; enzyme: Phosphatidate phosphatase LPIN1 (Lpin1)
6. DG(18:1(11Z)/20:3(8Z,11Z,14Z)/0:0) + Adrenoyl-CoA => Coenzyme A + TG(18:1(11Z)/20:3(8Z,11Z,14Z)/22:4(7Z,10Z,13Z,16Z)); enzyme: Diacylglycerol O-acyltransferase 1 (Dgat1)

## Linked pathways
Glycolysis via Dihydroxyacetone phosphate

## Proteins
Diacylglycerol O-acyltransferase 1 (Dgat1, Q9Z2A7); Glycerol-3-phosphate acyltransferase 1, mitochondrial (Gpam, Q61586); Phosphatidate phosphatase LPIN1 (Lpin1, Q91ZP3); 1-acyl-sn-glycerol-3-phosphate acyltransferase beta (Agpat2, Q8K3K7); Glycerol-3-phosphate dehydrogenase [NAD(+)], cytoplasmic (Gpd1, P13707)

## Metabolites
Adrenoyl-CoA; Coenzyme A; DG(18:1(11Z)/20:3(8Z,11Z,14Z)/0:0); Dihomo-gamma-Linolenoyl-CoA; Dihydroxyacetone phosphate; Glycerol 3-phosphate; Hydrogen Ion; LPA(18:1(11Z)/0:0); NAD; NADH; PA(18:1(11Z)/20:3(8Z,11Z,14Z)); Phosphate; TG(18:1(11Z)/20:3(8Z,11Z,14Z)/22:4(7Z,10Z,13Z,16Z)); Water; cis-Vaccenoyl-CoA

## Description
A triglyceride (TG, triacylglycerol, TAG, or triacylglyceride) is an ester derived from glycerol and three fatty acids. Triglycerides are the main constituents of body fat in humans and other animals, as well as vegetable fat. They are also present in the blood to enable the bidirectional transference of adipose fat and blood glucose from the liver, and are a major component of human skin oils (Wikipedia). De novo biosynthesis of triglycerides is also known as the phosphatidic acid pathway, and it is mainly associated with the liver and adipose tissue. All membrane-localized enzymes are coloured dark green in the image. First, dihydroxyacetone phosphate (or glycerone phosphate) from glycolysis is used by the cytosolic enzyme glycerol-3-phosphate dehydrogenase [NAD(+)] to synthesize sn-glycerol 3-phosphate. Second, the mitochondrial outer membrane enzyme glycerol-3-phosphate acyltransferase esterifies an acyl-group to the sn-1 position of sn-glycerol 3-phosphate to form 1-acyl-sn-glycerol 3-phosphate (lysophosphatidic acid or LPA). The next three steps are localized to the endoplasmic reticulum membrane. The enzyme 1-acyl-sn-glycerol-3-phosphate acyltransferase converts LPA into phosphatidic acid (1,2-diacyl-sn-glycerol 3-phosphate) by esterifying an acyl-group to the sn-2 position of the glycerol backbone. Next, magnesium-dependent phosphatidate phosphatase catalyzes the conversion of phosphatidic acid into diacylglycerol. Last, the enzyme diacylglycerol O-acyltransferase synthesizes triacylglycerol from diacylglycerol and a fatty acyl-CoA.